KBase model GCF_000316515.1: Alanine, aspartate and glutamate metabolism
Organism: Cyanobium gracile PCC 6307
12 reactions and 21 genes.
The model file names no subsystems; reactions are grouped by the subsystem or pathway that their identifiers have in BiGG, VMH, KEGG or MetaCyc, so a group may be only a fragment of its pathway.

1. L-Aspartic acid:oxygen oxidoreductase (deaminating) (rxn00262_c0), EC 1.4.3.16, 1.4.3.2
   H2O + O2 + L-Aspartate => NH3 + H2O2 + Oxaloacetate  (cytosol)
   Genes: CYAGR_RS13960
   KEGG R00357

2. L-Aspartate:2-oxoglutarate aminotransferase (rxn00260_c0), EC 2.6.1.1
   2-Oxoglutarate + L-Aspartate <=> L-Glutamate + Oxaloacetate  (cytosol)
   Genes: CYAGR_RS15080 and CYAGR_RS11625 and CYAGR_RS03190 and CYAGR_RS04945
   KEGG R00355

3. L-glutamine:D-fructose-6-phosphate isomerase (deaminating) (rxn00555_c0), EC 2.6.1.16
   L-Glutamine + D-fructose-6-phosphate <=> L-Glutamate + D-Glucosamine phosphate  (cytosol)
   Genes: CYAGR_RS10250
   KEGG R00768

4. L-Glutamate:ammonia ligase (ADP-forming) (rxn00187_c0), EC 6.3.1.2
   ATP + NH3 + L-Glutamate => ADP + Phosphate + L-Glutamine + H+  (cytosol)
   Genes: CYAGR_RS04765 or (CYAGR_RS04680 and CYAGR_RS04725 and CYAGR_RS02165)
   KEGG R00253

5. L-aspartate:L-glutamine amido-ligase (AMP-forming) (rxn00416_c0), EC 6.3.5.4
   H2O + ATP + L-Aspartate + L-Glutamine => PPi + AMP + L-Glutamate + 2 H+ + L-Asparagine  (cytosol)
   Genes: CYAGR_RS05745
   KEGG R00578

6. L-glutamate 1-carboxy-lyase (4-aminobutanoate-forming) (rxn00194_c0), EC 4.1.1.15
   L-Glutamate + H+ => CO2 + GABA  (cytosol)
   Genes: CYAGR_RS11290
   KEGG R00261

7. L-Glutamate:NADP+ oxidoreductase (transaminating) (rxn00085_c0), EC 1.4.1.13
   NADP + 2 L-Glutamate <=> NADPH + 2-Oxoglutarate + L-Glutamine + H+  (cytosol)
   Genes: CYAGR_RS06015 and CYAGR_RS09005 and CYAGR_RS17230
   KEGG R00114

8. L-Glutamine amidohydrolase (rxn00189_c0), EC 3.5.1.2, 3.5.1.38, 6.3.5.4
   H2O + L-Glutamine => NH3 + L-Glutamate  (cytosol)
   Genes: CYAGR_RS07320 or CYAGR_RS14960
   KEGG R00256

9. L-Alanine:glyoxylate aminotransferase (rxn00272_c0), EC 2.6.1.44
   L-Alanine + Glyoxalate <=> Pyruvate + Glycine  (cytosol)
   Genes: CYAGR_RS02175
   KEGG R00369

10. L-Alanine:NAD+ oxidoreductase (deaminating) (rxn00278_c0), EC 1.4.1.1
   H2O + NAD + L-Alanine <=> NADH + NH3 + Pyruvate + H+  (cytosol)
   Genes: CYAGR_RS14965
   KEGG R00396

11. L-Citrulline:L-aspartate ligase (AMP-forming) (rxn01434_c0), EC 6.3.4.5
   ATP + L-Aspartate + Citrulline <=> PPi + AMP + 2 H+ + L-Argininosuccinate  (cytosol)
   Genes: CYAGR_RS11350
   KEGG R01954

12. 2-(Nomega-L-arginino)succinate arginine-lyase (fumarate-forming) (rxn00802_c0), EC 4.3.2.1
   L-Argininosuccinate <=> L-Arginine + Fumarate  (cytosol)
   Genes: CYAGR_RS11040
   KEGG R01086